# Nitrogen metabolism - Mycobacterium avium subsp. paratuberculosis E93
KEGG pathway mavu00910
Organism: Mycobacterium avium subsp. paratuberculosis E93 (Prokaryotes > Bacteria > Actinomycetota > Mycobacterium)
Genes are placed on KEGG's reference pathway by orthology. The organism may not use every step.
Class: Metabolism > Energy metabolism

[Dissimilatory nitrate reduction, nitrate => ammonia (module M00530, partly present)]
1. Nitrate => Nitrite. Nitrite + Acceptor + H2O <=> Nitrate + Reduced acceptor (R00798, EC 1.7.99.-). Catalysed by nitrate reductase / nitrite oxidoreductase, alpha subunit: RE97_05930; nitrate reductase / nitrite oxidoreductase, beta subunit: narY (RE97_05935); nitrate reductase gamma subunit: RE97_05945. Alternatively: Nitrate + Hydroquinone <=> Nitrite + Quinone + H2O (R09497, EC 1.7.5.1). Catalysed by nitrate reductase / nitrite oxidoreductase, alpha subunit: RE97_05930; nitrate reductase / nitrite oxidoreductase, beta subunit: narY; nitrate reductase gamma subunit: RE97_05945.
2. Nitrite => Ammonia. Ammonia + 3 NAD+ + 2 H2O <=> Nitrite + 3 NADH + 3 H+ (R00787, EC 1.7.1.15). Catalysed by nitrite reductase (NADH) large subunit: RE97_00325.

[Further reactions]
- Ammonia => L-Glutamine. ATP + L-Glutamate + Ammonia <=> ADP + Orthophosphate + L-Glutamine (R00253, EC 6.3.1.2). Catalysed by glutamine synthetase: RE97_11150, RE97_04295, RE97_09300, RE97_09320.
- L-Glutamate <=> Ammonia. L-Glutamate + NAD+ + H2O <=> 2-Oxoglutarate + Ammonia + NADH + H+ (R00243, EC 1.4.1.2). Catalysed by glutamate dehydrogenase: RE97_07605.
- L-Glutamate <=> Ammonia. L-Glutamate + NADP+ + H2O <=> 2-Oxoglutarate + Ammonia + NADPH + H+ (R00248, EC 1.4.1.13). Catalysed by glutamate synthase (NADPH) large chain: RE97_18430; glutamate synthase (NADPH) small chain: gltD (RE97_18425).
- L-Glutamine => L-Glutamate. 2 L-Glutamate + NADP+ <=> L-Glutamine + 2-Oxoglutarate + NADPH + H+ (R00114, EC 1.4.1.13). Catalysed by glutamate synthase (NADPH) large chain: RE97_18430; glutamate synthase (NADPH) small chain: gltD.
- CO2 => HCO3-. HCO3- + H+ <=> CO2 + H2O (R10092, EC 4.2.1.1). Catalysed by carbonic anhydrase: RE97_06595, RE97_16880.
- HCO3- + Cyanate => Carbamate. Cyanate + H+ + HCO3- <=> CO2 + Carbamate (R03546, EC 4.2.1.104). Catalysed by cyanate lyase: RE97_21010.
- 2-Nitropropane => Nitrite. Ethylnitronate + Oxygen + Reduced FMN <=> Acetaldehyde + Nitrite + FMN + H2O (R00025, EC 1.13.12.16). Catalysed by nitronate monooxygenase: RE97_04510, RE97_00685.

[Other genes on the map]
- RE97_08605: major facilitator transporter [K02575]
- RE97_00275: nitrate transporter [K02575]
- RE97_00300: major facilitator transporter [K02575]
